Rectum.out.p_ctg.gfa.seq.fa.len.linear.fa.bin.721 (ParkinsonLab/ChickenGIT_modeling): L-glutamate degradation II
Organism: an organism or community that the file does not name
7 reactions and 1 gene.

- 2-Oxoglutarate + L-Aspartate <=> L-Glutamate + Oxaloacetate in the cytosol. L-Aspartate:2-oxoglutarate aminotransferase (EC 2.6.1.1), encoded by sequence_2_1143315_1142176.
- 2-Oxoglutarate + L-Phenylalanine <=> L-Glutamate + Phenylpyruvate in the cytosol. L-Phenylalanine:2-oxoglutarate aminotransferase (EC 2.6.1.1, 2.6.1.57, 2.6.1.27), encoded by sequence_2_1143315_1142176.
- 2-Oxoglutarate + L-Tyrosine <=> L-Glutamate + p-hydroxyphenylpyruvate in the cytosol. L-Tyrosine:2-oxoglutarate aminotransferase (EC 2.6.1.1), encoded by sequence_2_1143315_1142176.
- 2-Oxoglutarate + L-Cysteine <=> L-Glutamate + Mercaptopyruvate in the cytosol. L-Cysteine:2-oxoglutarate aminotransferase (EC 2.6.1.1), encoded by sequence_2_1143315_1142176.
- 2-Oxoglutarate + L-Cysteate <=> L-Glutamate + 3-Sulfopyruvate in the cytosol. L-Cysteate:2-oxoglutarate aminotransferase (EC 2.6.1.1), encoded by sequence_2_1143315_1142176.
- 2-Oxoglutarate + 3-Sulfinoalanine <=> L-Glutamate + 3-Sulfinopyruvate in the cytosol. 3-Sulfino-L-alanine:2-oxoglutarate aminotransferase (EC 2.6.1.1), encoded by sequence_2_1143315_1142176.
- 2-Oxoglutarate + (2S,4R)-2-amino-4-hydroxypentanedioate <=> L-Glutamate + (2R)-2-hydroxy-4-oxopentanedioate in the cytosol. L-erythro-4-Hydroxyglutamate:2-oxoglutarate aminotransferase (EC 2.6.1.1), encoded by sequence_2_1143315_1142176.